One subsystem of NCI_H226 (SysBioChalmers/EnzymeConstrained_humanModels), a genome-scale metabolic model of Homo sapiens: 1704 reactions and 325 genes (part 3 of 9).

- histidine [cytosol] + ornithine [extracellular] ⇌ histidine [extracellular] + ornithine [cytosol]. HMR_5585, encoded by SLC7A6 or SLC7A5. PMID 14770309, 14770310.
- citrulline [cytosol] + histidine [extracellular] ⇌ citrulline [extracellular] + histidine [cytosol]. HMR_5586, encoded by SLC7A6 or SLC7A5. PMID 14770309, 14770310.
- citrulline [cytosol] ⇌ citrulline [extracellular]. HMR_4849, encoded by SLC7A2. PMID 14770310, 11004451, 15465786, 16082501, 17466261, 7718542, 10049700, 10072483, 10391915, 10574970, 11311135, 11389679, 11557028, 11564694, 11742812, 11827462, 12117417, 12824232, 14574404, 7690540, 9751058, 9759917, 12883891, 16288981, 1904693, 4424190, 6432599, 9868191.
- citrulline [cytosol] + lysine [extracellular] ⇌ citrulline [extracellular] + lysine [cytosol]. HMR_5581, encoded by SLC7A6 or SLC7A5. PMID 14770309, 14770310.
- glycine [extracellular] + lysine [cytosol] + Na+ [extracellular] → glycine [cytosol] + lysine [extracellular] + Na+ [cytosol]. HMR_5827, encoded by SLC7A6. PMID 14770309, 14770310.
- glycine [cytosol] + serine [extracellular] ⇌ glycine [extracellular] + serine [cytosol]. HMR_5460, encoded by SLC7A5 or SLC3A2. PMID 14770309, 14770310.
- glycine [extracellular] → glycine [cytosol]. HMR_5076, encoded by (SLC7A8 and SLC3A2) or SLC7A2 or SLC7A5 or SLC36A1 or SLC7A1 or SLC7A7 or SLC43A2. PMID 12930836, 16288981, 911815, 10049700, 10574970, 11389679, 11557028, 11564694, 12824232, 14574404.
- glycine [cytosol] + methionine [extracellular] ⇌ glycine [extracellular] + methionine [cytosol]. HMR_5461, encoded by SLC7A5. PMID 14770309, 14770310.
- glycine [extracellular] + Na+ [extracellular] → glycine [cytosol] + Na+ [cytosol]. HMR_5320, encoded by SLC38A1 or SLC38A2. PMID 12845534, 10823827, 11452978, 15632147.
- glycine [cytosol] + tryptophan [extracellular] ⇌ glycine [extracellular] + tryptophan [cytosol]. HMR_5462, encoded by SLC7A5. PMID 14770309, 14770310.
- glycine [cytosol] + phenylalanine [extracellular] ⇌ glycine [extracellular] + phenylalanine [cytosol]. HMR_5463, encoded by SLC7A5. PMID 14770309, 14770310.
- glycine [cytosol] + tyrosine [extracellular] ⇌ glycine [extracellular] + tyrosine [cytosol]. HMR_5464, encoded by SLC7A5. PMID 14770309, 14770310.
- glycine [cytosol] + leucine [extracellular] ⇌ glycine [extracellular] + leucine [cytosol]. HMR_5466, encoded by SLC7A5. PMID 14770309, 14770310.
- glycine [cytosol] + proline [extracellular] ⇌ glycine [extracellular] + proline [cytosol]. HMR_5467, encoded by SLC7A5. PMID 14770309, 14770310.
- glycine [cytosol] + valine [extracellular] ⇌ glycine [extracellular] + valine [cytosol]. HMR_5469, encoded by SLC7A5. PMID 14770309, 14770310.
- glycine [cytosol] + threonine [extracellular] ⇌ glycine [extracellular] + threonine [cytosol]. HMR_5470, encoded by SLC7A5 or SLC3A2. PMID 14770309, 14770310.
- glycine [cytosol] + homoserine [extracellular] ⇌ glycine [extracellular] + homoserine [cytosol]. HMR_5471, encoded by SLC7A5. PMID 14770309, 14770310.
- glycine [cytosol] + isoleucine [extracellular] ⇌ glycine [extracellular] + isoleucine [cytosol]. HMR_5472, encoded by SLC7A5. PMID 14770309, 14770310.
- glutamine [cytosol] + glycine [extracellular] + Na+ [extracellular] → glutamine [extracellular] + glycine [cytosol] + Na+ [cytosol]. HMR_5588, encoded by SLC7A6 or SLC7A5. PMID 14770309, 14770310.
- glutamine [cytosol] + leucine [extracellular] ⇌ glutamine [extracellular] + leucine [cytosol]. HMR_5493, encoded by SLC7A5. PMID 14770309, 14770310.
- glutamine [cytosol] + proline [extracellular] ⇌ glutamine [extracellular] + proline [cytosol]. HMR_5494, encoded by SLC7A5. PMID 14770309, 14770310.
- glutamine [cytosol] + valine [extracellular] ⇌ glutamine [extracellular] + valine [cytosol]. HMR_5496, encoded by SLC7A5. PMID 14770309, 14770310.
- glutamine [cytosol] + threonine [extracellular] ⇌ glutamine [extracellular] + threonine [cytosol]. HMR_5497, encoded by SLC7A5 or SLC3A2. PMID 14770309, 14770310.
- glutamine [cytosol] + homoserine [extracellular] ⇌ glutamine [extracellular] + homoserine [cytosol]. HMR_5498, encoded by SLC7A5. PMID 14770309, 14770310.
- glutamine [cytosol] + isoleucine [extracellular] ⇌ glutamine [extracellular] + isoleucine [cytosol]. HMR_5499, encoded by SLC7A5. PMID 14770309, 14770310.
- glutamine [extracellular] + glycine [cytosol] + Na+ [extracellular] → glutamine [cytosol] + glycine [extracellular] + Na+ [cytosol]. HMR_5617, encoded by SLC7A6 or SLC7A5. PMID 14770309, 14770310.
- glutamine [cytosol] + Na+ [extracellular] + serine [extracellular] → glutamine [extracellular] + Na+ [cytosol] + serine [cytosol]. HMR_5634, encoded by SLC7A6 or SLC1A5. PMID 14770309, 14770310.
- glutamine [extracellular] + Na+ [extracellular] + serine [cytosol] → glutamine [cytosol] + Na+ [cytosol] + serine [extracellular]. HMR_5619, encoded by SLC7A6 or SLC1A5. PMID 14770309, 14770310.
- glutamine [cytosol] + methionine [extracellular] + Na+ [extracellular] → glutamine [extracellular] + methionine [cytosol] + Na+ [cytosol]. HMR_5649, encoded by SLC7A6 or SLC7A5. PMID 14770309, 14770310.
- glutamine [extracellular] + methionine [cytosol] + Na+ [extracellular] → glutamine [cytosol] + methionine [extracellular] + Na+ [cytosol]. HMR_5620, encoded by SLC7A6 or SLC7A5. PMID 14770309, 14770310.
- glutamine [cytosol] + Na+ [extracellular] + tryptophan [extracellular] → glutamine [extracellular] + Na+ [cytosol] + tryptophan [cytosol]. HMR_5664, encoded by SLC7A6 or SLC7A5. PMID 14770309, 14770310.
- glutamine [extracellular] + Na+ [extracellular] + tryptophan [cytosol] → glutamine [cytosol] + Na+ [cytosol] + tryptophan [extracellular]. HMR_5621, encoded by SLC7A6 or SLC7A5. PMID 14770309, 14770310.
- glutamine [cytosol] + Na+ [extracellular] + phenylalanine [extracellular] → glutamine [extracellular] + Na+ [cytosol] + phenylalanine [cytosol]. HMR_5679, encoded by SLC7A6. PMID 14770309, 14770310.
- glutamine [extracellular] + Na+ [extracellular] + phenylalanine [cytosol] → glutamine [cytosol] + Na+ [cytosol] + phenylalanine [extracellular]. HMR_5622, encoded by SLC7A6 or SLC7A5. PMID 14770309, 14770310.
- glutamine [cytosol] + Na+ [extracellular] + tyrosine [extracellular] → glutamine [extracellular] + Na+ [cytosol] + tyrosine [cytosol]. HMR_5694, encoded by SLC7A6. PMID 14770309, 14770310.
- glutamine [extracellular] + Na+ [extracellular] + tyrosine [cytosol] → glutamine [cytosol] + Na+ [cytosol] + tyrosine [extracellular]. HMR_5623, encoded by SLC7A6 or SLC7A5. PMID 14770309, 14770310.
- cysteine [extracellular] + glutamine [cytosol] + Na+ [extracellular] → cysteine [cytosol] + glutamine [extracellular] + Na+ [cytosol]. HMR_5709, encoded by SLC7A6 or SLC1A5 or SLC1A4. PMID 14770309, 14770310.
- cysteine [cytosol] + valine [extracellular] ⇌ cysteine [extracellular] + valine [cytosol]. HMR_5553, encoded by SLC7A5. PMID 14770309, 14770310.
- cysteine [cytosol] + threonine [extracellular] ⇌ cysteine [extracellular] + threonine [cytosol]. HMR_5554, encoded by SLC7A5. PMID 14770309, 14770310.
- cysteine [cytosol] + homoserine [extracellular] ⇌ cysteine [extracellular] + homoserine [cytosol]. HMR_5555, encoded by SLC7A5. PMID 14770309, 14770310.
- cysteine [cytosol] + isoleucine [extracellular] ⇌ cysteine [extracellular] + isoleucine [cytosol]. HMR_5556, encoded by SLC7A5. PMID 14770309, 14770310.
- cysteine [extracellular] + glycine [cytosol] + Na+ [extracellular] → cysteine [cytosol] + glycine [extracellular] + Na+ [cytosol]. HMR_5707, encoded by SLC7A6. PMID 14770309, 14770310.
- cysteine [cytosol] + glycine [extracellular] + Na+ [extracellular] → cysteine [extracellular] + glycine [cytosol] + Na+ [cytosol]. HMR_5594, encoded by SLC7A6 or SLC7A5. PMID 14770309, 14770310.
- cysteine [extracellular] + Na+ [extracellular] + serine [cytosol] → cysteine [cytosol] + Na+ [cytosol] + serine [extracellular]. HMR_5710, encoded by SLC7A6 or SLC1A5 or SLC1A4. PMID 14770309, 14770310.
- cysteine [cytosol] + glutamine [extracellular] + Na+ [extracellular] → cysteine [extracellular] + glutamine [cytosol] + Na+ [cytosol]. HMR_5624, encoded by SLC7A6 or SLC1A5. PMID 14770309, 14770310.
- cysteine [extracellular] + methionine [cytosol] + Na+ [extracellular] → cysteine [cytosol] + methionine [extracellular] + Na+ [cytosol]. HMR_5711, encoded by SLC7A6. PMID 14770309, 14770310.
- cysteine [cytosol] + Na+ [extracellular] + serine [extracellular] → cysteine [extracellular] + Na+ [cytosol] + serine [cytosol]. HMR_5639, encoded by SLC7A6 or SLC1A5 or SLC1A4. PMID 14770309, 14770310.
- cysteine [extracellular] + Na+ [extracellular] + tryptophan [cytosol] → cysteine [cytosol] + Na+ [cytosol] + tryptophan [extracellular]. HMR_5712, encoded by SLC7A6. PMID 14770309, 14770310.
- cysteine [cytosol] + methionine [extracellular] + Na+ [extracellular] → cysteine [extracellular] + methionine [cytosol] + Na+ [cytosol]. HMR_5654, encoded by SLC7A6 or SLC7A5. PMID 14770309, 14770310.
- cysteine [extracellular] + Na+ [extracellular] + phenylalanine [cytosol] → cysteine [cytosol] + Na+ [cytosol] + phenylalanine [extracellular]. HMR_5713, encoded by SLC7A6. PMID 14770309, 14770310.
- cysteine [cytosol] + Na+ [extracellular] + tryptophan [extracellular] → cysteine [extracellular] + Na+ [cytosol] + tryptophan [cytosol]. HMR_5669, encoded by SLC7A6 or SLC7A5. PMID 14770309, 14770310.
- cysteine [extracellular] + Na+ [extracellular] + tyrosine [cytosol] → cysteine [cytosol] + Na+ [cytosol] + tyrosine [extracellular]. HMR_5714, encoded by SLC7A6. PMID 14770309, 14770310.
- cysteine [cytosol] + Na+ [extracellular] + phenylalanine [extracellular] → cysteine [extracellular] + Na+ [cytosol] + phenylalanine [cytosol]. HMR_5684, encoded by SLC7A6. PMID 14770309, 14770310.
- cysteine [extracellular] + leucine [cytosol] + Na+ [extracellular] → cysteine [cytosol] + leucine [extracellular] + Na+ [cytosol]. HMR_5715, encoded by SLC7A6. PMID 14770309, 14770310.
- cysteine [cytosol] + Na+ [extracellular] + tyrosine [extracellular] → cysteine [extracellular] + Na+ [cytosol] + tyrosine [cytosol]. HMR_5699, encoded by SLC7A6. PMID 14770309, 14770310.
- cysteine [extracellular] + Na+ [extracellular] + proline [cytosol] → cysteine [cytosol] + Na+ [cytosol] + proline [extracellular]. HMR_5716, encoded by SLC7A6. PMID 14770309, 14770310.
- cysteine [cytosol] + leucine [extracellular] + Na+ [extracellular] → cysteine [extracellular] + leucine [cytosol] + Na+ [cytosol]. HMR_5730, encoded by SLC7A6. PMID 14770309, 14770310.
- cysteine [extracellular] + Na+ [extracellular] + valine [cytosol] → cysteine [cytosol] + Na+ [cytosol] + valine [extracellular]. HMR_5718, encoded by SLC7A6. PMID 14770309, 14770310.
- cysteine [cytosol] + Na+ [extracellular] + proline [extracellular] → cysteine [extracellular] + Na+ [cytosol] + proline [cytosol]. HMR_5745, encoded by SLC7A6. PMID 14770309, 14770310.
- cysteine [extracellular] + Na+ [extracellular] + threonine [cytosol] → cysteine [cytosol] + Na+ [cytosol] + threonine [extracellular]. HMR_5719, encoded by SLC7A6 or SLC1A5 or SLC1A4 or SLC7A11. PMID 14770309, 14770310.
- cysteine [cytosol] + Na+ [extracellular] + valine [extracellular] → cysteine [extracellular] + Na+ [cytosol] + valine [cytosol]. HMR_5775, encoded by SLC7A6. PMID 14770309, 14770310.
- cysteine [extracellular] + homoserine [cytosol] + Na+ [extracellular] → cysteine [cytosol] + homoserine [extracellular] + Na+ [cytosol]. HMR_5720, encoded by SLC7A6. PMID 14770309, 14770310.
- cysteine [cytosol] + Na+ [extracellular] + threonine [extracellular] → cysteine [extracellular] + Na+ [cytosol] + threonine [cytosol]. HMR_5790, encoded by SLC7A6 or SLC1A5 or SLC1A4. PMID 14770309, 14770310.
- cysteine [extracellular] + isoleucine [cytosol] + Na+ [extracellular] → cysteine [cytosol] + isoleucine [extracellular] + Na+ [cytosol]. HMR_5721, encoded by SLC7A6. PMID 14770309, 14770310.
- cysteine [cytosol] + homoserine [extracellular] + Na+ [extracellular] → cysteine [extracellular] + homoserine [cytosol] + Na+ [cytosol]. HMR_5805, encoded by SLC7A6. PMID 14770309, 14770310.
- cysteine [extracellular] + lysine [cytosol] + Na+ [extracellular] → cysteine [cytosol] + lysine [extracellular] + Na+ [cytosol]. HMR_5867, encoded by SLC7A6. PMID 14770309, 14770310.
- cysteine [cytosol] + isoleucine [extracellular] + Na+ [extracellular] → cysteine [extracellular] + isoleucine [cytosol] + Na+ [cytosol]. HMR_5820, encoded by SLC7A6. PMID 14770309, 14770310.
- arginine [cytosol] + cysteine [extracellular] + Na+ [extracellular] → arginine [extracellular] + cysteine [cytosol] + Na+ [cytosol]. HMR_5868, encoded by SLC7A6. PMID 14770309, 14770310.
- cysteine [extracellular] + Na+ [extracellular] + ornithine [cytosol] → cysteine [cytosol] + Na+ [cytosol] + ornithine [extracellular]. HMR_5869, encoded by SLC7A6. PMID 14770309, 14770310.
- ornithine [extracellular] → ornithine [cytosol]. HMR_5094, encoded by SLC7A2 or SLC7A1. PMID 14770310, 11004451, 15465786, 16082501, 17466261, 7718542, 10049700, 10072483, 10391915, 10574970, 11311135, 11389679, 11557028, 11564694, 11742812, 11827462, 12117417, 12824232, 14574404, 7690540, 9751058, 9759917, 12883891, 16288981, 1904693, 4424190, 6432599, 9868191.
- glycine [extracellular] + Na+ [extracellular] + ornithine [cytosol] → glycine [cytosol] + Na+ [cytosol] + ornithine [extracellular]. HMR_5829, encoded by SLC7A6. PMID 14770309, 14770310.
- glycine [cytosol] + Na+ [extracellular] + serine [extracellular] → glycine [extracellular] + Na+ [cytosol] + serine [cytosol]. HMR_5632, encoded by SLC7A6 or SLC7A5. PMID 14770309, 14770310.
- glycine [extracellular] + Na+ [extracellular] + serine [cytosol] → glycine [cytosol] + Na+ [cytosol] + serine [extracellular]. HMR_5589, encoded by SLC7A6 or SLC7A5. PMID 14770309, 14770310.
- glycine [cytosol] + methionine [extracellular] + Na+ [extracellular] → glycine [extracellular] + methionine [cytosol] + Na+ [cytosol]. HMR_5647, encoded by SLC7A6 or SLC7A5. PMID 14770309, 14770310.
- glycine [extracellular] + methionine [cytosol] + Na+ [extracellular] → glycine [cytosol] + methionine [extracellular] + Na+ [cytosol]. HMR_5590, encoded by SLC7A6 or SLC7A5. PMID 14770309, 14770310.
- glycine [cytosol] + Na+ [extracellular] + tryptophan [extracellular] → glycine [extracellular] + Na+ [cytosol] + tryptophan [cytosol]. HMR_5662, encoded by SLC7A6 or SLC7A5. PMID 14770309, 14770310.
- glycine [extracellular] + Na+ [extracellular] + tryptophan [cytosol] → glycine [cytosol] + Na+ [cytosol] + tryptophan [extracellular]. HMR_5591, encoded by SLC7A6 or SLC7A5. PMID 14770309, 14770310.
- glycine [cytosol] + Na+ [extracellular] + phenylalanine [extracellular] → glycine [extracellular] + Na+ [cytosol] + phenylalanine [cytosol]. HMR_5677, encoded by SLC7A6. PMID 14770309, 14770310.
- glycine [extracellular] + Na+ [extracellular] + phenylalanine [cytosol] → glycine [cytosol] + Na+ [cytosol] + phenylalanine [extracellular]. HMR_5592, encoded by SLC7A6 or SLC7A5. PMID 14770309, 14770310.
- glycine [cytosol] + Na+ [extracellular] + tyrosine [extracellular] → glycine [extracellular] + Na+ [cytosol] + tyrosine [cytosol]. HMR_5692, encoded by SLC7A6. PMID 14770309, 14770310.
- glycine [extracellular] + Na+ [extracellular] + tyrosine [cytosol] → glycine [cytosol] + Na+ [cytosol] + tyrosine [extracellular]. HMR_5593, encoded by SLC7A6 or SLC7A5. PMID 14770309, 14770310.
- glycine [cytosol] + leucine [extracellular] + Na+ [extracellular] → glycine [extracellular] + leucine [cytosol] + Na+ [cytosol]. HMR_5722, encoded by SLC7A6. PMID 14770309, 14770310.
- glycine [extracellular] + leucine [cytosol] + Na+ [extracellular] → glycine [cytosol] + leucine [extracellular] + Na+ [cytosol]. HMR_5595, encoded by SLC7A6 or SLC7A5. PMID 14770309, 14770310.
- glycine [cytosol] + Na+ [extracellular] + proline [extracellular] → glycine [extracellular] + Na+ [cytosol] + proline [cytosol]. HMR_5737, encoded by SLC7A6. PMID 14770309, 14770310.
- glycine [extracellular] + Na+ [extracellular] + proline [cytosol] → glycine [cytosol] + Na+ [cytosol] + proline [extracellular]. HMR_5596, encoded by SLC7A6 or SLC7A5. PMID 14770309, 14770310.
- glycine [cytosol] + Na+ [extracellular] + valine [extracellular] → glycine [extracellular] + Na+ [cytosol] + valine [cytosol]. HMR_5767, encoded by SLC7A6. PMID 14770309, 14770310.
- glycine [extracellular] + Na+ [extracellular] + valine [cytosol] → glycine [cytosol] + Na+ [cytosol] + valine [extracellular]. HMR_5598, encoded by SLC7A6 or SLC7A5. PMID 14770309, 14770310.
- glycine [cytosol] + Na+ [extracellular] + threonine [extracellular] → glycine [extracellular] + Na+ [cytosol] + threonine [cytosol]. HMR_5782, encoded by SLC7A6. PMID 14770309, 14770310.
- glycine [extracellular] + Na+ [extracellular] + threonine [cytosol] → glycine [cytosol] + Na+ [cytosol] + threonine [extracellular]. HMR_5599, encoded by SLC7A6 or SLC7A5. PMID 14770309, 14770310.
- glycine [cytosol] + homoserine [extracellular] + Na+ [extracellular] → glycine [extracellular] + homoserine [cytosol] + Na+ [cytosol]. HMR_5797, encoded by SLC7A6. PMID 14770309, 14770310.
- glycine [extracellular] + homoserine [cytosol] + Na+ [extracellular] → glycine [cytosol] + homoserine [extracellular] + Na+ [cytosol]. HMR_5600, encoded by SLC7A6 or SLC7A5. PMID 14770309, 14770310.
- glycine [cytosol] + isoleucine [extracellular] + Na+ [extracellular] → glycine [extracellular] + isoleucine [cytosol] + Na+ [cytosol]. HMR_5812, encoded by SLC7A6. PMID 14770309, 14770310.
- glycine [extracellular] + isoleucine [cytosol] + Na+ [extracellular] → glycine [cytosol] + isoleucine [extracellular] + Na+ [cytosol]. HMR_5601, encoded by SLC7A6 or SLC7A5. PMID 14770309, 14770310.
- glycine [lysosome] + H+ [lysosome] ⇌ glycine [cytosol] + H+ [cytosol]. Transport of Glycine   via Proton Symport, Reversible, Lysosomal (EC 2.7.1.31), encoded by SLC36A1. PMID 11390972, 11959859.
- H2O + Glycyl-Glycine ⇌ 2 glycine in the cytosol. Hydrolysis of Glycylycine for Uptake, encoded by CNDP2. PMID 6993048, 4919261, 20178671, 12473676.
- H2O + Glycylsarcosine ⇌ glycine + sarcosine in the cytosol. Hydrolysis of Glycylsarcosine for Uptake, encoded by TPP1. PMID 6746633, 4778946, 7171621, 3293467.
- H2O + L-Prolinylglycine ⇌ glycine + proline in the cytosol. Hydrolysis of Glycylproline, encoded by PEPD. PMID 15552267.
- H2O + Glycylleucine ⇌ glycine + leucine in the cytosol. Hydrolysis of Glycylleucine (EC 3.4.11.2), encoded by CNDP2. PMID 4074331, 964683.
- H2O + Glycylproline ⇌ glycine + proline in the cytosol. Hydrolysis of Prolylglycine (EC 3.4.13.18), encoded by PEPD. PMID 14580160, 2317925, 18340504.
- proline [cytosol] → proline [extracellular]. HMR_5087, encoded by SLC7A2 or SLC7A8 or SLC7A5 or SLC36A1 or SLC7A1 or SLC7A7 or SLC43A2. PMID 12930836, 16288981, 911815, 10049700, 10574970, 11389679, 11557028, 11564694, 12824232, 14574404.
- Na+ [extracellular] + proline [extracellular] → Na+ [cytosol] + proline [cytosol]. HMR_5322, encoded by SLC38A1 or SLC38A2. PMID 12845534, 10823827, 11452978, 15632147.
- proline [cytosol] + serine [extracellular] ⇌ proline [extracellular] + serine [cytosol]. HMR_5506, encoded by SLC7A5. PMID 14770309, 14770310.
- methionine [cytosol] + proline [extracellular] ⇌ methionine [extracellular] + proline [cytosol]. HMR_5517, encoded by SLC7A5. PMID 14770309, 14770310.
- methionine [extracellular] + Na+ [extracellular] → methionine [cytosol] + Na+ [cytosol]. HMR_5324, encoded by SLC38A1 or SLC38A2 or SLC22A5. PMID 12845534.
- methionine [cytosol] → methionine [extracellular]. HMR_5073, encoded by (SLC7A8 and SLC3A2) or SLC7A2 or SLC7A5 or SLC36A1 or SLC7A1 or SLC7A7 or SLC43A2. PMID 12930836, 16288981, 911815, 10049700, 10574970, 11389679, 11557028, 11564694, 12824232, 14574404.
- methionine [cytosol] + serine [extracellular] ⇌ methionine [extracellular] + serine [cytosol]. HMR_5500, encoded by SLC7A5. PMID 14770309, 14770310.
- methionine [cytosol] + tryptophan [extracellular] ⇌ methionine [extracellular] + tryptophan [cytosol]. HMR_5512, encoded by SLC7A5. PMID 14770309, 14770310.
- methionine [cytosol] + phenylalanine [extracellular] ⇌ methionine [extracellular] + phenylalanine [cytosol]. HMR_5513, encoded by SLC7A5. PMID 14770309, 14770310.
- methionine [cytosol] + tyrosine [extracellular] ⇌ methionine [extracellular] + tyrosine [cytosol]. HMR_5514, encoded by SLC7A5. PMID 14770309, 14770310.
- leucine [cytosol] + methionine [extracellular] ⇌ leucine [extracellular] + methionine [cytosol]. HMR_5516, encoded by SLC7A5 and SLC3A2. PMID 14770309, 14770310.
- leucine [cytosol] ⇌ leucine [extracellular]. HMR_5085, encoded by (SLC7A8 and SLC3A2) or SLC7A2 or SLC7A5 or SLC36A1 or SLC7A1 or SLC7A7 or SLC43A2. PMID 12930836, 16288981, 911815, 10049700, 10574970, 11389679, 11557028, 11564694, 12824232, 14574404.
- leucine [extracellular] + Na+ [extracellular] → leucine [cytosol] + Na+ [cytosol]. HMR_5315, encoded by SLC7A2 or SLC38A1 or SLC38A2 or SLC7A1 or SLC3A2. PMID 12930836, 17322374.
- leucine [cytosol] + serine [extracellular] ⇌ leucine [extracellular] + serine [cytosol]. HMR_5505, encoded by SLC7A5. PMID 14770309, 14770310.
- leucine [cytosol] + tryptophan [extracellular] ⇌ leucine [extracellular] + tryptophan [cytosol]. HMR_5526, encoded by SLC7A5. PMID 14770309, 14770310.
- leucine [cytosol] + phenylalanine [extracellular] ⇌ leucine [extracellular] + phenylalanine [cytosol]. HMR_5535, encoded by SLC7A5 or ABCA1. PMID 14770309, 14770310.
- leucine [cytosol] + tyrosine [extracellular] ⇌ leucine [extracellular] + tyrosine [cytosol]. HMR_5543, encoded by SLC7A5. PMID 14770309, 14770310.
- leucine [cytosol] + proline [extracellular] ⇌ leucine [extracellular] + proline [cytosol]. HMR_5557, encoded by SLC7A5. PMID 14770309, 14770310.
- leucine [cytosol] + valine [extracellular] ⇌ leucine [extracellular] + valine [cytosol]. HMR_5559, encoded by SLC7A5. PMID 14770309, 14770310.
- leucine [cytosol] + threonine [extracellular] ⇌ leucine [extracellular] + threonine [cytosol]. HMR_5560, encoded by SLC7A5. PMID 14770309, 14770310.
- homoserine [cytosol] + leucine [extracellular] ⇌ homoserine [extracellular] + leucine [cytosol]. HMR_5561, encoded by SLC7A5. PMID 14770309, 14770310.
- homoserine [cytosol] + serine [extracellular] ⇌ homoserine [extracellular] + serine [cytosol]. HMR_5510, encoded by SLC7A5. PMID 14770309, 14770310.
- homoserine [cytosol] + methionine [extracellular] ⇌ homoserine [extracellular] + methionine [cytosol]. HMR_5521, encoded by SLC7A5. PMID 14770309, 14770310.
- homoserine [cytosol] + tryptophan [extracellular] ⇌ homoserine [extracellular] + tryptophan [cytosol]. HMR_5531, encoded by SLC7A5 or ABCA1. PMID 14770309, 14770310.
- homoserine [cytosol] + phenylalanine [extracellular] ⇌ homoserine [extracellular] + phenylalanine [cytosol]. HMR_5540, encoded by SLC7A5 or ABCA1. PMID 14770309, 14770310.
- homoserine [cytosol] + tyrosine [extracellular] ⇌ homoserine [extracellular] + tyrosine [cytosol]. HMR_5548, encoded by SLC7A5. PMID 14770309, 14770310.
- homoserine [cytosol] + proline [extracellular] ⇌ homoserine [extracellular] + proline [cytosol]. HMR_5566, encoded by SLC7A5. PMID 14770309, 14770310.
- homoserine [cytosol] + valine [extracellular] ⇌ homoserine [extracellular] + valine [cytosol]. HMR_5573, encoded by SLC7A5. PMID 14770309, 14770310.
- homoserine [cytosol] + threonine [extracellular] ⇌ homoserine [extracellular] + threonine [cytosol]. HMR_5575, encoded by SLC7A5. PMID 14770309, 14770310.
- homoserine [cytosol] + isoleucine [extracellular] ⇌ homoserine [extracellular] + isoleucine [cytosol]. HMR_5577, encoded by SLC7A5. PMID 14770309, 14770310.
- glutamine [cytosol] + homoserine [extracellular] + Na+ [extracellular] → glutamine [extracellular] + homoserine [cytosol] + Na+ [cytosol]. HMR_5799, encoded by SLC7A6. PMID 14770309, 14770310.
- glutamine [extracellular] + leucine [cytosol] + Na+ [extracellular] → glutamine [cytosol] + leucine [extracellular] + Na+ [cytosol]. HMR_5625, encoded by SLC7A6 or SLC7A5. PMID 14770309, 14770310.
- glutamine [cytosol] + leucine [extracellular] + Na+ [extracellular] → glutamine [extracellular] + leucine [cytosol] + Na+ [cytosol]. HMR_5724, encoded by SLC7A6. PMID 14770309, 14770310.
- glutamine [extracellular] + Na+ [extracellular] + proline [cytosol] → glutamine [cytosol] + Na+ [cytosol] + proline [extracellular]. HMR_5626, encoded by SLC7A6 or SLC7A5. PMID 14770309, 14770310.
- glutamine [cytosol] + Na+ [extracellular] + proline [extracellular] → glutamine [extracellular] + Na+ [cytosol] + proline [cytosol]. HMR_5739, encoded by SLC7A6. PMID 14770309, 14770310.
- glutamine [extracellular] + Na+ [extracellular] + valine [cytosol] → glutamine [cytosol] + Na+ [cytosol] + valine [extracellular]. HMR_5628, encoded by SLC7A6 or SLC7A5. PMID 14770309, 14770310.
- glutamine [cytosol] + Na+ [extracellular] + valine [extracellular] → glutamine [extracellular] + Na+ [cytosol] + valine [cytosol]. HMR_5769, encoded by SLC7A6. PMID 14770309, 14770310.
- glutamine [extracellular] + Na+ [extracellular] + threonine [cytosol] → glutamine [cytosol] + Na+ [cytosol] + threonine [extracellular]. HMR_5629, encoded by SLC7A6 or SLC1A5. PMID 14770309, 14770310.
- glutamine [cytosol] + Na+ [extracellular] + threonine [extracellular] → glutamine [extracellular] + Na+ [cytosol] + threonine [cytosol]. HMR_5784, encoded by SLC7A6 or SLC1A5. PMID 14770309, 14770310.
- glutamine [extracellular] + homoserine [cytosol] + Na+ [extracellular] → glutamine [cytosol] + homoserine [extracellular] + Na+ [cytosol]. HMR_5630, encoded by SLC7A6 or SLC7A5. PMID 14770309, 14770310.
- glutamine [cytosol] + isoleucine [extracellular] + Na+ [extracellular] → glutamine [extracellular] + isoleucine [cytosol] + Na+ [cytosol]. HMR_5814, encoded by SLC7A6. PMID 14770309, 14770310.
- glutamine [extracellular] + isoleucine [cytosol] + Na+ [extracellular] → glutamine [cytosol] + isoleucine [extracellular] + Na+ [cytosol]. HMR_5631, encoded by SLC7A6 or SLC7A5. PMID 14770309, 14770310.
- isoleucine [cytosol] ⇌ isoleucine [extracellular]. HMR_5092, encoded by (SLC7A8 and SLC3A2) or SLC7A2 or SLC7A5 or SLC36A1 or SLC7A1 or SLC7A7 or SLC43A2. PMID 12930836, 16288981, 911815, 10049700, 10574970, 11389679, 11557028, 11564694, 12824232, 14574404.
- isoleucine [cytosol] + serine [extracellular] ⇌ isoleucine [extracellular] + serine [cytosol]. HMR_5511, encoded by SLC7A5. PMID 14770309, 14770310.
- isoleucine [cytosol] + methionine [extracellular] ⇌ isoleucine [extracellular] + methionine [cytosol]. HMR_5522, encoded by SLC7A5. PMID 14770309, 14770310.
- isoleucine [cytosol] + tryptophan [extracellular] ⇌ isoleucine [extracellular] + tryptophan [cytosol]. HMR_5532, encoded by SLC7A5 or ABCA1. PMID 14770309, 14770310.
- isoleucine [cytosol] + phenylalanine [extracellular] ⇌ isoleucine [extracellular] + phenylalanine [cytosol]. HMR_5541, encoded by SLC7A5 or ABCA1. PMID 14770309, 14770310.
- isoleucine [cytosol] + tyrosine [extracellular] ⇌ isoleucine [extracellular] + tyrosine [cytosol]. HMR_5549, encoded by SLC7A5. PMID 14770309, 14770310.
- isoleucine [cytosol] + leucine [extracellular] ⇌ isoleucine [extracellular] + leucine [cytosol]. HMR_5562, encoded by SLC7A5. PMID 14770309, 14770310.
- isoleucine [cytosol] + proline [extracellular] ⇌ isoleucine [extracellular] + proline [cytosol]. HMR_5567, encoded by SLC7A5. PMID 14770309, 14770310.
- isoleucine [cytosol] + valine [extracellular] ⇌ isoleucine [extracellular] + valine [cytosol]. HMR_5574, encoded by SLC7A5. PMID 14770309, 14770310.
- isoleucine [cytosol] + threonine [extracellular] ⇌ isoleucine [extracellular] + threonine [cytosol]. HMR_5576, encoded by SLC7A5. PMID 14770309, 14770310.
- isoleucine [extracellular] + Na+ [extracellular] + serine [cytosol] → isoleucine [cytosol] + Na+ [cytosol] + serine [extracellular]. HMR_5815, encoded by SLC7A6. PMID 14770309, 14770310.
- isoleucine [cytosol] + Na+ [extracellular] + serine [extracellular] → isoleucine [extracellular] + Na+ [cytosol] + serine [cytosol]. HMR_5646, encoded by SLC7A6 or SLC7A5. PMID 14770309, 14770310.
- isoleucine [extracellular] + methionine [cytosol] + Na+ [extracellular] → isoleucine [cytosol] + methionine [extracellular] + Na+ [cytosol]. HMR_5816, encoded by SLC7A6. PMID 14770309, 14770310.
- isoleucine [cytosol] + methionine [extracellular] + Na+ [extracellular] → isoleucine [extracellular] + methionine [cytosol] + Na+ [cytosol]. HMR_5661, encoded by SLC7A6 or SLC7A5. PMID 14770309, 14770310.
- isoleucine [extracellular] + Na+ [extracellular] + tryptophan [cytosol] → isoleucine [cytosol] + Na+ [cytosol] + tryptophan [extracellular]. HMR_5817, encoded by SLC7A6. PMID 14770309, 14770310.
- isoleucine [cytosol] + Na+ [extracellular] + tryptophan [extracellular] → isoleucine [extracellular] + Na+ [cytosol] + tryptophan [cytosol]. HMR_5676, encoded by SLC7A6 or SLC7A5. PMID 14770309, 14770310.
- isoleucine [extracellular] + Na+ [extracellular] + phenylalanine [cytosol] → isoleucine [cytosol] + Na+ [cytosol] + phenylalanine [extracellular]. HMR_5818, encoded by SLC7A6. PMID 14770309, 14770310.
- isoleucine [cytosol] + Na+ [extracellular] + phenylalanine [extracellular] → isoleucine [extracellular] + Na+ [cytosol] + phenylalanine [cytosol]. HMR_5691, encoded by SLC7A6. PMID 14770309, 14770310.
- isoleucine [extracellular] + Na+ [extracellular] + tyrosine [cytosol] → isoleucine [cytosol] + Na+ [cytosol] + tyrosine [extracellular]. HMR_5819, encoded by SLC7A6. PMID 14770309, 14770310.
- isoleucine [cytosol] + Na+ [extracellular] + tyrosine [extracellular] → isoleucine [extracellular] + Na+ [cytosol] + tyrosine [cytosol]. HMR_5706, encoded by SLC7A6. PMID 14770309, 14770310.
- isoleucine [extracellular] + leucine [cytosol] + Na+ [extracellular] → isoleucine [cytosol] + leucine [extracellular] + Na+ [cytosol]. HMR_5821, encoded by SLC7A6. PMID 14770309, 14770310.
- isoleucine [cytosol] + leucine [extracellular] + Na+ [extracellular] → isoleucine [extracellular] + leucine [cytosol] + Na+ [cytosol]. HMR_5736, encoded by SLC7A6. PMID 14770309, 14770310.
- isoleucine [extracellular] + Na+ [extracellular] + proline [cytosol] → isoleucine [cytosol] + Na+ [cytosol] + proline [extracellular]. HMR_5822, encoded by SLC7A6. PMID 14770309, 14770310.
- isoleucine [cytosol] + Na+ [extracellular] + proline [extracellular] → isoleucine [extracellular] + Na+ [cytosol] + proline [cytosol]. HMR_5751, encoded by SLC7A6. PMID 14770309, 14770310.
- isoleucine [extracellular] + Na+ [extracellular] + valine [cytosol] → isoleucine [cytosol] + Na+ [cytosol] + valine [extracellular]. HMR_5824, encoded by SLC7A6. PMID 14770309, 14770310.
- isoleucine [cytosol] + Na+ [extracellular] + valine [extracellular] → isoleucine [extracellular] + Na+ [cytosol] + valine [cytosol]. HMR_5781, encoded by SLC7A6. PMID 14770309, 14770310.
- isoleucine [extracellular] + Na+ [extracellular] + threonine [cytosol] → isoleucine [cytosol] + Na+ [cytosol] + threonine [extracellular]. HMR_5825, encoded by SLC7A6. PMID 14770309, 14770310.
- isoleucine [cytosol] + Na+ [extracellular] + threonine [extracellular] → isoleucine [extracellular] + Na+ [cytosol] + threonine [cytosol]. HMR_5796, encoded by SLC7A6. PMID 14770309, 14770310.
- homoserine [cytosol] + isoleucine [extracellular] + Na+ [extracellular] → homoserine [extracellular] + isoleucine [cytosol] + Na+ [cytosol]. HMR_5826, encoded by SLC7A6. PMID 14770309, 14770310.
- homoserine [extracellular] + Na+ [extracellular] + serine [cytosol] → homoserine [cytosol] + Na+ [cytosol] + serine [extracellular]. HMR_5800, encoded by SLC7A6. PMID 14770309, 14770310.
- homoserine [cytosol] + Na+ [extracellular] + serine [extracellular] → homoserine [extracellular] + Na+ [cytosol] + serine [cytosol]. HMR_5645, encoded by SLC7A6 or SLC7A5. PMID 14770309, 14770310.
- homoserine [extracellular] + methionine [cytosol] + Na+ [extracellular] → homoserine [cytosol] + methionine [extracellular] + Na+ [cytosol]. HMR_5801, encoded by SLC7A6. PMID 14770309, 14770310.
- homoserine [cytosol] + methionine [extracellular] + Na+ [extracellular] → homoserine [extracellular] + methionine [cytosol] + Na+ [cytosol]. HMR_5660, encoded by SLC7A6 or SLC7A5. PMID 14770309, 14770310.
- homoserine [extracellular] + Na+ [extracellular] + tryptophan [cytosol] → homoserine [cytosol] + Na+ [cytosol] + tryptophan [extracellular]. HMR_5802, encoded by SLC7A6. PMID 14770309, 14770310.
- homoserine [cytosol] + Na+ [extracellular] + tryptophan [extracellular] → homoserine [extracellular] + Na+ [cytosol] + tryptophan [cytosol]. HMR_5675, encoded by SLC7A6 or SLC7A5. PMID 14770309, 14770310.
- homoserine [extracellular] + Na+ [extracellular] + phenylalanine [cytosol] → homoserine [cytosol] + Na+ [cytosol] + phenylalanine [extracellular]. HMR_5803, encoded by SLC7A6. PMID 14770309, 14770310.
- homoserine [cytosol] + Na+ [extracellular] + phenylalanine [extracellular] → homoserine [extracellular] + Na+ [cytosol] + phenylalanine [cytosol]. HMR_5690, encoded by SLC7A6. PMID 14770309, 14770310.
- homoserine [extracellular] + Na+ [extracellular] + tyrosine [cytosol] → homoserine [cytosol] + Na+ [cytosol] + tyrosine [extracellular]. HMR_5804, encoded by SLC7A6. PMID 14770309, 14770310.
- homoserine [cytosol] + Na+ [extracellular] + tyrosine [extracellular] → homoserine [extracellular] + Na+ [cytosol] + tyrosine [cytosol]. HMR_5705, encoded by SLC7A6. PMID 14770309, 14770310.
- homoserine [extracellular] + leucine [cytosol] + Na+ [extracellular] → homoserine [cytosol] + leucine [extracellular] + Na+ [cytosol]. HMR_5806, encoded by SLC7A6. PMID 14770309, 14770310.
- homoserine [cytosol] + leucine [extracellular] + Na+ [extracellular] → homoserine [extracellular] + leucine [cytosol] + Na+ [cytosol]. HMR_5735, encoded by SLC7A6. PMID 14770309, 14770310.
- homoserine [extracellular] + Na+ [extracellular] + proline [cytosol] → homoserine [cytosol] + Na+ [cytosol] + proline [extracellular]. HMR_5807, encoded by SLC7A6. PMID 14770309, 14770310.
- homoserine [cytosol] + Na+ [extracellular] + proline [extracellular] → homoserine [extracellular] + Na+ [cytosol] + proline [cytosol]. HMR_5750, encoded by SLC7A6. PMID 14770309, 14770310.
- homoserine [extracellular] + Na+ [extracellular] + valine [cytosol] → homoserine [cytosol] + Na+ [cytosol] + valine [extracellular]. HMR_5809, encoded by SLC7A6. PMID 14770309, 14770310.
- homoserine [cytosol] + Na+ [extracellular] + valine [extracellular] → homoserine [extracellular] + Na+ [cytosol] + valine [cytosol]. HMR_5780, encoded by SLC7A6. PMID 14770309, 14770310.
- homoserine [extracellular] + Na+ [extracellular] + threonine [cytosol] → homoserine [cytosol] + Na+ [cytosol] + threonine [extracellular]. HMR_5810, encoded by SLC7A6. PMID 14770309, 14770310.
- homoserine [cytosol] + Na+ [extracellular] + threonine [extracellular] → homoserine [extracellular] + Na+ [cytosol] + threonine [cytosol]. HMR_5795, encoded by SLC7A6. PMID 14770309, 14770310.
- homoserine [extracellular] + isoleucine [cytosol] + Na+ [extracellular] → homoserine [cytosol] + isoleucine [extracellular] + Na+ [cytosol]. HMR_5811, encoded by SLC7A6. PMID 14770309, 14770310.
- isoleucine [extracellular] + lysine [cytosol] + Na+ [extracellular] → isoleucine [cytosol] + lysine [extracellular] + Na+ [cytosol]. HMR_5902, encoded by SLC7A6. PMID 14770309, 14770310.
- lysine [extracellular] + Na+ [extracellular] → lysine [cytosol] + Na+ [cytosol]. HMR_8917, encoded by SLC22A5.
- glutamine [extracellular] + lysine [cytosol] + Na+ [extracellular] → glutamine [cytosol] + lysine [extracellular] + Na+ [cytosol]. HMR_5837, encoded by SLC7A6. PMID 14770309, 14770310.
- chloride [extracellular] + lysine [extracellular] + 2 Na+ [extracellular] → chloride [cytosol] + lysine [cytosol] + 2 Na+ [cytosol]. HMR_9596, encoded by SLC6A9.
- lysine [cytosol] + Na+ [extracellular] + serine [extracellular] → lysine [extracellular] + Na+ [cytosol] + serine [cytosol]. HMR_5842, encoded by SLC7A6 or SLC7A7. PMID 14770309, 14770310.
- serine [cytosol] + tryptophan [extracellular] ⇌ serine [extracellular] + tryptophan [cytosol]. HMR_5501, encoded by SLC7A5. PMID 14770309, 14770310.
- serine [extracellular] → serine [cytosol]. HMR_5079, encoded by (SLC7A8 and SLC3A2) or SLC7A2 or SLC7A5 or SLC36A1 or SLC7A1 or SLC7A7 or SLC43A2. PMID 12930836, 16288981, 911815, 10049700, 10574970, 11389679, 11557028, 11564694, 12824232, 14574404.
- phenylalanine [cytosol] + serine [extracellular] ⇌ phenylalanine [extracellular] + serine [cytosol]. HMR_5502, encoded by SLC7A5. PMID 14770309, 14770310.
- phenylalanine [cytosol] ⇌ phenylalanine [extracellular]. HMR_5082, encoded by (SLC7A8 and SLC3A2) or SLC7A2 or SLC7A5 or SLC36A1 or SLC7A1 or SLC7A7 or SLC43A2. PMID 12930836, 16288981, 911815, 10049700, 10574970, 11389679, 11557028, 11564694, 12824232, 14574404.
- Na+ [extracellular] + phenylalanine [extracellular] → Na+ [cytosol] + phenylalanine [cytosol]. HMR_5319, encoded by SLC7A2 or SLC38A1 or SLC38A2 or SLC7A1.
- phenylalanine [cytosol] + tryptophan [extracellular] ⇌ phenylalanine [extracellular] + tryptophan [cytosol]. HMR_5523, encoded by SLC7A5. PMID 14770309, 14770310.
- phenylalanine [cytosol] + tyrosine [extracellular] ⇌ phenylalanine [extracellular] + tyrosine [cytosol]. HMR_5533, encoded by SLC7A5 or ABCA1. PMID 14770309, 14770310.
- phenylalanine [cytosol] + proline [extracellular] ⇌ phenylalanine [extracellular] + proline [cytosol]. HMR_5536, encoded by SLC7A5 or ABCA1. PMID 14770309, 14770310.
- phenylalanine [cytosol] + valine [extracellular] ⇌ phenylalanine [extracellular] + valine [cytosol]. HMR_5538, encoded by SLC7A5 or ABCA1. PMID 14770309, 14770310.
- phenylalanine [cytosol] + threonine [extracellular] ⇌ phenylalanine [extracellular] + threonine [cytosol]. HMR_5539, encoded by SLC7A5 or ABCA1. PMID 14770309, 14770310.
- Na+ [extracellular] + phenylalanine [extracellular] + serine [cytosol] → Na+ [cytosol] + phenylalanine [cytosol] + serine [extracellular]. HMR_5680, encoded by SLC7A6. PMID 14770309, 14770310.

Subsystem: Transport reactions